Reactions with no subsystem in an organism or community that the file does not name (part 20 of 162)
Subsystem of consensus_com (YunliEricHsieh/IMIC), a genome-scale metabolic model of an organism or community that the file does not name. It holds 46886 reactions and 11786 genes.

3603. MNXR96783_e11_r
   Glycerol + Cardiolipin (tetratetradec-7-enoyl, n-C14:1) → 2 Phosphatidylglycerol (ditetradec-7-enoyl, n-C14:1)  (extracellular space)

3604. MNXR96786_e9_r
   Glycerol + Cardiolipin (tetrahexadec-9-enoyl, n-C16:1) → 2 Phosphatidylglycerol (dihexadec-9-enoyl, n-C16:1)  (extracellular space)
   Genes: HLX52_09040

3605. MNXR96786_e6
   2 Phosphatidylglycerol (dihexadec-9-enoyl, n-C16:1) → Glycerol + Cardiolipin (tetrahexadec-9-enoyl, n-C16:1)  (extracellular space)
   Genes: HLX48_RS03450 or HLX48_RS06820 or HLX48_RS08330

3606. MNXR96778_e6
   H2O + Cardiolipin (tetrahexadec-9-enoyl, n-C16:1) → H+ + Phosphatidylglycerol (dihexadec-9-enoyl, n-C16:1) + 1,2-dihexadec-9-enoyl-sn-glycerol 3-phosphate  (extracellular space)

3607. MNXR102985_e6
   Phosphatidylglycerol (dihexadec-9-enoyl, n-C16:1) + H2O → H+ + Hexadecenoate (n-C16:1) + 2-Acyl-sn-glycero-3-phosphoglycerol (n-C16:1)  (extracellular space)
   Genes: HLX48_RS05305

3608. MNXR102985_e5
   Phosphatidylglycerol (dihexadec-9-enoyl, n-C16:1) + H2O → H+ + Hexadecenoate (n-C16:1) + 2-Acyl-sn-glycero-3-phosphoglycerol (n-C16:1)  (extracellular space)

3609. MNXR96786_e8
   2 Phosphatidylglycerol (dihexadec-9-enoyl, n-C16:1) → Glycerol + Cardiolipin (tetrahexadec-9-enoyl, n-C16:1)  (extracellular space)
   Genes: HLX50_04585 or HLX50_20690

3610. MNXR96786_e6_r
   Glycerol + Cardiolipin (tetrahexadec-9-enoyl, n-C16:1) → 2 Phosphatidylglycerol (dihexadec-9-enoyl, n-C16:1)  (extracellular space)
   Genes: HLX48_RS03450 or HLX48_RS06820 or HLX48_RS08330

3611. MNXR102985_e8
   Phosphatidylglycerol (dihexadec-9-enoyl, n-C16:1) + H2O → H+ + Hexadecenoate (n-C16:1) + 2-Acyl-sn-glycero-3-phosphoglycerol (n-C16:1)  (extracellular space)
   Genes: HLX50_06685

3612. MNXR103007_e8
   Phosphatidylglycerol (dihexadec-9-enoyl, n-C16:1) + H2O → H+ + Hexadecenoate (n-C16:1) + 1-Acyl-sn-glycero-3-phosphoglycerol (n-C16:1)  (extracellular space)
   Genes: HLX50_06685

3613. MNXR101159_e8
   H2O + 1-Acyl-sn-glycero-3-phosphoglycerol (n-C16:1) → H+ + Glycerophosphoglycerol + Hexadecenoate (n-C16:1)  (extracellular space)
   Genes: HLX50_22610

3614. MNXR101159_e14
   H2O + 1-Acyl-sn-glycero-3-phosphoglycerol (n-C16:1) → H+ + Glycerophosphoglycerol + Hexadecenoate (n-C16:1)  (extracellular space)
   Genes: HLV39_RS04660

3615. MNXR96786_e12
   2 Phosphatidylglycerol (dihexadec-9-enoyl, n-C16:1) → Glycerol + Cardiolipin (tetrahexadec-9-enoyl, n-C16:1)  (extracellular space)

3616. MNXR96778_e8
   H2O + Cardiolipin (tetrahexadec-9-enoyl, n-C16:1) → H+ + Phosphatidylglycerol (dihexadec-9-enoyl, n-C16:1) + 1,2-dihexadec-9-enoyl-sn-glycerol 3-phosphate  (extracellular space)

3617. MNXR102985_e12
   Phosphatidylglycerol (dihexadec-9-enoyl, n-C16:1) + H2O → H+ + Hexadecenoate (n-C16:1) + 2-Acyl-sn-glycero-3-phosphoglycerol (n-C16:1)  (extracellular space)

3618. MNXR96786_e14
   2 Phosphatidylglycerol (dihexadec-9-enoyl, n-C16:1) → Glycerol + Cardiolipin (tetrahexadec-9-enoyl, n-C16:1)  (extracellular space)
   Genes: HLV39_RS03695 or HLV39_RS11385 or HLV39_RS15120

3619. MNXR96786_e8_r
   Glycerol + Cardiolipin (tetrahexadec-9-enoyl, n-C16:1) → 2 Phosphatidylglycerol (dihexadec-9-enoyl, n-C16:1)  (extracellular space)
   Genes: HLX50_04585 or HLX50_20690

3620. MNXR102985_e14
   Phosphatidylglycerol (dihexadec-9-enoyl, n-C16:1) + H2O → H+ + Hexadecenoate (n-C16:1) + 2-Acyl-sn-glycero-3-phosphoglycerol (n-C16:1)  (extracellular space)
   Genes: HLV39_RS14925

3621. MNXR103007_e14
   Phosphatidylglycerol (dihexadec-9-enoyl, n-C16:1) + H2O → H+ + Hexadecenoate (n-C16:1) + 1-Acyl-sn-glycero-3-phosphoglycerol (n-C16:1)  (extracellular space)
   Genes: HLV39_RS14925

3622. MNXR96786_e4
   2 Phosphatidylglycerol (dihexadec-9-enoyl, n-C16:1) → Glycerol + Cardiolipin (tetrahexadec-9-enoyl, n-C16:1)  (extracellular space)
   Genes: HLX46_RS00035

3623. MNXR96778_e12
   H2O + Cardiolipin (tetrahexadec-9-enoyl, n-C16:1) → H+ + Phosphatidylglycerol (dihexadec-9-enoyl, n-C16:1) + 1,2-dihexadec-9-enoyl-sn-glycerol 3-phosphate  (extracellular space)

3624. MNXR96786_e11
   2 Phosphatidylglycerol (dihexadec-9-enoyl, n-C16:1) → Glycerol + Cardiolipin (tetrahexadec-9-enoyl, n-C16:1)  (extracellular space)

3625. MNXR96786_e12_r
   Glycerol + Cardiolipin (tetrahexadec-9-enoyl, n-C16:1) → 2 Phosphatidylglycerol (dihexadec-9-enoyl, n-C16:1)  (extracellular space)

3626. MNXR102985_e11
   Phosphatidylglycerol (dihexadec-9-enoyl, n-C16:1) + H2O → H+ + Hexadecenoate (n-C16:1) + 2-Acyl-sn-glycero-3-phosphoglycerol (n-C16:1)  (extracellular space)

3627. MNXR102985_e3
   Phosphatidylglycerol (dihexadec-9-enoyl, n-C16:1) + H2O → H+ + Hexadecenoate (n-C16:1) + 2-Acyl-sn-glycero-3-phosphoglycerol (n-C16:1)  (extracellular space)

3628. MNXR96778_e14
   H2O + Cardiolipin (tetrahexadec-9-enoyl, n-C16:1) → H+ + Phosphatidylglycerol (dihexadec-9-enoyl, n-C16:1) + 1,2-dihexadec-9-enoyl-sn-glycerol 3-phosphate  (extracellular space)

3629. Phospholipase A2 (phosphatidate, n-C16:1) (periplasm)
   1,2-dihexadec-9-enoyl-sn-glycerol 3-phosphate + H2O → H+ + Hexadecenoate (n-C16:1) + 1-hexadec-9-enoyl-sn-glycerol 3-phosphate  (extracellular space)
   Genes: HLV40_RS03175

3630. Lysophospholipase L1 (2-acylglycerophosphotidate, n-C16:1) (periplasm)
   H2O + 1-hexadec-9-enoyl-sn-glycerol 3-phosphate → H+ + Hexadecenoate (n-C16:1) + Glycerol 3-phosphate  (extracellular space)
   Genes: HLV40_RS13240

3631. MNXR101145_e7
   H2O + 1-hexadec-9-enoyl-sn-glycerol 3-phosphate → H+ + Hexadecenoate (n-C16:1) + Glycerol 3-phosphate  (extracellular space)

3632. MNXR101145_e9
   H2O + 1-hexadec-9-enoyl-sn-glycerol 3-phosphate → H+ + Hexadecenoate (n-C16:1) + Glycerol 3-phosphate  (extracellular space)
   Genes: HLX52_09860

3633. MNXR101145_e6
   H2O + 1-hexadec-9-enoyl-sn-glycerol 3-phosphate → H+ + Hexadecenoate (n-C16:1) + Glycerol 3-phosphate  (extracellular space)

3634. MNXR101145_e8
   H2O + 1-hexadec-9-enoyl-sn-glycerol 3-phosphate → H+ + Hexadecenoate (n-C16:1) + Glycerol 3-phosphate  (extracellular space)
   Genes: HLX50_22610

3635. MNXR101145_e14
   H2O + 1-hexadec-9-enoyl-sn-glycerol 3-phosphate → H+ + Hexadecenoate (n-C16:1) + Glycerol 3-phosphate  (extracellular space)

3636. MNXR102353_e1
   1,2-dihexadec-9-enoyl-sn-glycerol 3-phosphate + H2O → Phosphate + MNXM3774  (extracellular space)

3637. MNXR102971_e10
   1,2-dihexadec-9-enoyl-sn-glycerol 3-phosphate + H2O → Hexadecenoate (n-C16:1) + MNXM5464  (extracellular space)

3638. MNXR102993_e7
   1,2-dihexadec-9-enoyl-sn-glycerol 3-phosphate + H2O → H+ + Hexadecenoate (n-C16:1) + 1-hexadec-9-enoyl-sn-glycerol 3-phosphate  (extracellular space)

3639. MNXR102353_e2
   1,2-dihexadec-9-enoyl-sn-glycerol 3-phosphate + H2O → Phosphate + MNXM3774  (extracellular space)

3640. MNXR102971_e9
   1,2-dihexadec-9-enoyl-sn-glycerol 3-phosphate + H2O → Hexadecenoate (n-C16:1) + MNXM5464  (extracellular space)
   Genes: HLX52_09020 or HLX52_13120

3641. MNXR102993_e9
   1,2-dihexadec-9-enoyl-sn-glycerol 3-phosphate + H2O → H+ + Hexadecenoate (n-C16:1) + 1-hexadec-9-enoyl-sn-glycerol 3-phosphate  (extracellular space)
   Genes: HLX52_09020 or HLX52_13120

3642. MNXR102993_e6
   1,2-dihexadec-9-enoyl-sn-glycerol 3-phosphate + H2O → H+ + Hexadecenoate (n-C16:1) + 1-hexadec-9-enoyl-sn-glycerol 3-phosphate  (extracellular space)
   Genes: HLX48_RS05305

3643. MNXR102353_e5
   1,2-dihexadec-9-enoyl-sn-glycerol 3-phosphate + H2O → Phosphate + MNXM3774  (extracellular space)

3644. MNXR102993_e8
   1,2-dihexadec-9-enoyl-sn-glycerol 3-phosphate + H2O → H+ + Hexadecenoate (n-C16:1) + 1-hexadec-9-enoyl-sn-glycerol 3-phosphate  (extracellular space)
   Genes: HLX50_06685

3645. MNXR102353_e12
   1,2-dihexadec-9-enoyl-sn-glycerol 3-phosphate + H2O → Phosphate + MNXM3774  (extracellular space)

3646. MNXR102993_e14
   1,2-dihexadec-9-enoyl-sn-glycerol 3-phosphate + H2O → H+ + Hexadecenoate (n-C16:1) + 1-hexadec-9-enoyl-sn-glycerol 3-phosphate  (extracellular space)
   Genes: HLV39_RS14925

3647. MNXR102353_e4
   1,2-dihexadec-9-enoyl-sn-glycerol 3-phosphate + H2O → Phosphate + MNXM3774  (extracellular space)

3648. MNXR102353_e11
   1,2-dihexadec-9-enoyl-sn-glycerol 3-phosphate + H2O → Phosphate + MNXM3774  (extracellular space)

3649. MNXR102353_e3
   1,2-dihexadec-9-enoyl-sn-glycerol 3-phosphate + H2O → Phosphate + MNXM3774  (extracellular space)

3650. MNXR96786_e14_r
   Glycerol + Cardiolipin (tetrahexadec-9-enoyl, n-C16:1) → 2 Phosphatidylglycerol (dihexadec-9-enoyl, n-C16:1)  (extracellular space)
   Genes: HLV39_RS03695 or HLV39_RS11385 or HLV39_RS15120

3651. MNXR96778_e4
   H2O + Cardiolipin (tetrahexadec-9-enoyl, n-C16:1) → H+ + Phosphatidylglycerol (dihexadec-9-enoyl, n-C16:1) + 1,2-dihexadec-9-enoyl-sn-glycerol 3-phosphate  (extracellular space)

3652. MNXR96786_e4_r
   Glycerol + Cardiolipin (tetrahexadec-9-enoyl, n-C16:1) → 2 Phosphatidylglycerol (dihexadec-9-enoyl, n-C16:1)  (extracellular space)
   Genes: HLX46_RS00035

3653. MNXR96778_e11
   H2O + Cardiolipin (tetrahexadec-9-enoyl, n-C16:1) → H+ + Phosphatidylglycerol (dihexadec-9-enoyl, n-C16:1) + 1,2-dihexadec-9-enoyl-sn-glycerol 3-phosphate  (extracellular space)

3654. MNXR96786_e11_r
   Glycerol + Cardiolipin (tetrahexadec-9-enoyl, n-C16:1) → 2 Phosphatidylglycerol (dihexadec-9-enoyl, n-C16:1)  (extracellular space)

3655. Phosphatidylglycerol phosphate phosphatase (periplasm, n-C14:0)
   Phosphatidylglycerophosphate (ditetradecanoyl, n-C14:0) + H2O → Phosphatidylglycerol (ditetradecanoyl, n-C14:0) + Phosphate  (extracellular space)
   Genes: HLV40_RS13655

3656. Phosphatidylglycerol phosphate phosphatase (periplasm, n-C14:1)
   Phosphatidylglycerophosphate (ditetradec-7-enoyl, n-C14:1) + H2O → Phosphatidylglycerol (ditetradec-7-enoyl, n-C14:1) + Phosphate  (extracellular space)
   Genes: HLV40_RS13655 or HLV40_RS15765

3657. Phosphatidylglycerol phosphate phosphatase (periplasm, n-C16:0)
   Phosphatidylglycerophosphate (dihexadecanoyl, n-C16:0) + H2O → Phosphatidylglycerol (dihexadecanoyl, n-C16:0) + Phosphate  (extracellular space)
   Genes: HLV40_RS13655

3658. Phosphatidylglycerol phosphate phosphatase (periplasm, n-C16:1)
   Phosphatidylglycerophosphate (dihexadec-9-enoyl, n-C16:1) + H2O → Phosphatidylglycerol (dihexadec-9-enoyl, n-C16:1) + Phosphate  (extracellular space)
   Genes: HLV40_RS13655

3659. Phosphatidylglycerol phosphate phosphatase (periplasm, n-C18:0)
   Phosphatidylglycerophosphate (dioctadecanoyl, n-C18:0) + H2O → Phosphatidylglycerol (dioctadecanoyl, n-C18:0) + Phosphate  (extracellular space)
   Genes: HLV40_RS13655

3660. Phosphatidylglycerol phosphate phosphatase (periplasm, n-C18:1)
   Phosphatidylglycerophosphate (dioctadec-11-enoyl, n-C18:1) + H2O → Phosphatidylglycerol (dioctadec-11-enoyl, n-C18:1) + Phosphate  (extracellular space)
   Genes: HLV40_RS00840

3661. Phospholipase A1 (phosphatidylethanolamine, n-C14:0) (periplasm)
   Phosphatidylethanolamine (ditetradecanoyl, n-C14:0) + H2O → H+ + Tetradecanoate (n-C14:0) + 2-Acyl-sn-glycero-3-phosphoethanolamine (n-C14:0)  (extracellular space)
   Genes: HLV40_RS03175

3662. Phospholipase A1 (phosphatidylethanolamine, n-C16:0) (periplasm)
   Phosphatidylethanolamine (dihexadecanoyl, n-C16:0) + H2O → H+ + Hexadecanoate (n-C16:0) + 2-Acyl-sn-glycero-3-phosphoethanolamine (n-C16:0)  (extracellular space)
   Genes: HLV40_RS03175

3663. Phospholipase A1 (phosphatidylethanolamine, n-C16:1) (periplasm)
   Phosphatidylethanolamine (dihexadec-9enoyl, n-C16:1) + H2O → H+ + Hexadecenoate (n-C16:1) + 2-Acyl-sn-glycero-3-phosphoethanolamine (n-C16:1)  (extracellular space)
   Genes: HLV40_RS03175

3664. Phospholipase A1 (phosphatidylethanolamine, n-C18:0) (periplasm)
   Phosphatidylethanolamine (dioctadecanoyl, n-C18:0) + H2O → H+ + Octadecanoate (n-C18:0) + 2-Acyl-sn-glycero-3-phosphoethanolamine (n-C18:0)  (extracellular space)
   Genes: HLV40_RS03175

3665. Phospholipase A1 (phosphatidylethanolamine, n-C18:1) (periplasm)
   Phosphatidylethanolamine (dioctadec-11-enoyl, n-C18:1) + H2O → H+ + Octadecenoate (n-C18:1) + 2-Acyl-sn-glycero-3-phosphoethanolamine (n-C18:1)  (extracellular space)
   Genes: HLV40_RS03175

3666. Phospholipase A2 (phosphatidylethanolamine, n-C12:0) (periplasm)
   Phosphatidylethanolamine (didodecanoyl, n-C12:0) + H2O → H+ + 1-Acyl-sn-glycero-3-phosphoethanolamine (n-C12:0) + Dodecanoate (n-C12:0)  (extracellular space)
   Genes: HLV40_RS03175

3667. Lysophospholipase L1 (2-acylglycerophosphoethanolamine, n-C12:0) (periplasm)
   1-Acyl-sn-glycero-3-phosphoethanolamine (n-C12:0) + H2O → H+ + Sn-Glycero-3-phosphoethanolamine + Dodecanoate (n-C12:0)  (extracellular space)
   Genes: HLV40_RS13240

3668. MNXR145114_e9
   Sn-Glycero-3-phosphoethanolamine + H2O → H+ + Ethanolamine + Glycerol 3-phosphate  (extracellular space)
   Genes: HLX52_10670 or HLX52_12140

3669. MNXR145114_e12
   Sn-Glycero-3-phosphoethanolamine + H2O → H+ + Ethanolamine + Glycerol 3-phosphate  (extracellular space)
   Genes: HLV32_RS10890

3670. MNXR101148_e7
   1-Acyl-sn-glycero-3-phosphoethanolamine (n-C12:0) + H2O → H+ + Sn-Glycero-3-phosphoethanolamine + Dodecanoate (n-C12:0)  (extracellular space)

3671. MNXR101148_e9
   1-Acyl-sn-glycero-3-phosphoethanolamine (n-C12:0) + H2O → H+ + Sn-Glycero-3-phosphoethanolamine + Dodecanoate (n-C12:0)  (extracellular space)
   Genes: HLX52_09860

3672. MNXR101148_e6
   1-Acyl-sn-glycero-3-phosphoethanolamine (n-C12:0) + H2O → H+ + Sn-Glycero-3-phosphoethanolamine + Dodecanoate (n-C12:0)  (extracellular space)

3673. MNXR101148_e8
   1-Acyl-sn-glycero-3-phosphoethanolamine (n-C12:0) + H2O → H+ + Sn-Glycero-3-phosphoethanolamine + Dodecanoate (n-C12:0)  (extracellular space)
   Genes: HLX50_22610

3674. MNXR101148_e14
   1-Acyl-sn-glycero-3-phosphoethanolamine (n-C12:0) + H2O → H+ + Sn-Glycero-3-phosphoethanolamine + Dodecanoate (n-C12:0)  (extracellular space)

3675. Phospholipase A2 (phosphatidylethanolamine, n-C14:1) (periplasm)
   Phosphatidylethanolamine (ditetradec-7-enoyl, n-C14:1) + H2O → H+ + Tetradecenoate (n-C14:1) + 1-Acyl-sn-glycero-3-phosphoethanolamine (n-C14:1)  (extracellular space)
   Genes: HLV40_RS03175

3676. Lysophospholipase L1 (2-acylglycerophosphoethanolamine, n-C14:1) (periplasm)
   H2O + 1-Acyl-sn-glycero-3-phosphoethanolamine (n-C14:1) → H+ + Sn-Glycero-3-phosphoethanolamine + Tetradecenoate (n-C14:1)  (extracellular space)
   Genes: HLV40_RS13240

3677. MNXR101150_e9
   H2O + 1-Acyl-sn-glycero-3-phosphoethanolamine (n-C14:1) → H+ + Sn-Glycero-3-phosphoethanolamine + Tetradecenoate (n-C14:1)  (extracellular space)
   Genes: HLX52_09860

3678. MNXR101150_e6
   H2O + 1-Acyl-sn-glycero-3-phosphoethanolamine (n-C14:1) → H+ + Sn-Glycero-3-phosphoethanolamine + Tetradecenoate (n-C14:1)  (extracellular space)

3679. MNXR101150_e8
   H2O + 1-Acyl-sn-glycero-3-phosphoethanolamine (n-C14:1) → H+ + Sn-Glycero-3-phosphoethanolamine + Tetradecenoate (n-C14:1)  (extracellular space)
   Genes: HLX50_22610

3680. MNXR101150_e14
   H2O + 1-Acyl-sn-glycero-3-phosphoethanolamine (n-C14:1) → H+ + Sn-Glycero-3-phosphoethanolamine + Tetradecenoate (n-C14:1)  (extracellular space)

3681. Phospholipase A2 (phosphatidylethanolamine, n-C16:1) (periplasm)
   Phosphatidylethanolamine (dihexadec-9enoyl, n-C16:1) + H2O → H+ + Hexadecenoate (n-C16:1) + 1-Acyl-sn-glycero-3-phosphoethanolamine (n-C16:1)  (extracellular space)
   Genes: HLV40_RS03175

3682. Lysophospholipase L1 (2-acylglycerophosphoethanolamine, n-C16:1) (periplasm)
   H2O + 1-Acyl-sn-glycero-3-phosphoethanolamine (n-C16:1) → H+ + Sn-Glycero-3-phosphoethanolamine + Hexadecenoate (n-C16:1)  (extracellular space)
   Genes: HLV40_RS13240

3683. MNXR101152_e9
   H2O + 1-Acyl-sn-glycero-3-phosphoethanolamine (n-C16:1) → H+ + Sn-Glycero-3-phosphoethanolamine + Hexadecenoate (n-C16:1)  (extracellular space)
   Genes: HLX52_09860

3684. MNXR101152_e6
   H2O + 1-Acyl-sn-glycero-3-phosphoethanolamine (n-C16:1) → H+ + Sn-Glycero-3-phosphoethanolamine + Hexadecenoate (n-C16:1)  (extracellular space)

3685. MNXR101152_e8
   H2O + 1-Acyl-sn-glycero-3-phosphoethanolamine (n-C16:1) → H+ + Sn-Glycero-3-phosphoethanolamine + Hexadecenoate (n-C16:1)  (extracellular space)
   Genes: HLX50_22610

3686. MNXR101152_e14
   H2O + 1-Acyl-sn-glycero-3-phosphoethanolamine (n-C16:1) → H+ + Sn-Glycero-3-phosphoethanolamine + Hexadecenoate (n-C16:1)  (extracellular space)
   Genes: HLV39_RS04660

3687. Polyphosphate kinase
   ATP + Phosphate → Diphosphate + ADP  (c 13)
   Genes: HLV40_RS05780

3688. Polyphosphate kinase
   Diphosphate + ATP → Inorganic triphosphate + ADP  (c 13)
   Genes: HLV40_RS05780

3689. Quinol monooxygenase (Ubiquinol-8)
   Ubiquinol-8 + 2 O2 → 2 H+ + 2 Superoxide anion + Ubiquinone-8  (c 13)
   Genes: HLV40_RS01985

3690. Superoxide dismutase
   2 H+ + 2 Superoxide anion → Hydrogen peroxide + O2  (c 13)
   Genes: HLV40_RS04360

3691. Selenate adenylyltransferase; ATP:selenate adenylyltransferase
   H+ + Selenate + ATP → Diphosphate + Adenylylselenate  (c 13)
   Genes: HLV40_RS11275

3692. Adenylyl-selenate kinase
   Adenylylselenate + ATP → H+ + 3'-Phosphoadenylylselenate + ADP  (c 13)
   Genes: HLV40_RS09325 or HLV40_RS14535

3693. Superoxide dismutase
   2 H+ + 2 Superoxide anion → Hydrogen peroxide + O2  (extracellular space)
   Genes: HLV40_RS00235 or HLV40_RS04555 or HLV40_RS06200 or HLV40_RS09025 or HLV40_RS11535

3694. Succinate dehyrdogenase
   Flavin adenine dinucleotide reduced + Ubiquinone-8 → Flavin adenine dinucleotide oxidized + Ubiquinol-8  (c 13)
   Genes: HLV40_RS10490 or (HLV40_RS11140 and HLV40_RS11125 and HLV40_RS11130 and HLV40_RS11135)

3695. Tartrate decarboxylase
   H+ + L-tartrate → CO2 + (R)-Glycerate  (c 13)

3696. TNT nitroreductase 4 Hydroxylamino 2 6 dinitrotoluene
   H+ + 2 4 6 Trinitrotoluene + 2 Nicotinamide adenine dinucleotide phosphate - reduced → 2 Nicotinamide adenine dinucleotide phosphate + H2O + 4 Hydroxylamino 2 6 dinitrotoluene  (c 13)
   Genes: HLV40_RS16015

3697. 2 4 6 dinitrotoluene meisenheimer dihydrideTNT derived hydroxylamines condensation
   4 Hydroxylamino 2 6 dinitrotoluene + 2 4 6 trinitrotoluene Meisenheimer dihydride complex → Nitrite + N N bis 3 5 dinitrotolyl amine + H2O  (c 13)
   Genes: none (spontaneous)

3698. TNT nitroreductase 4 Hydroxylamino 2 6 dinitrotoluene
   H+ + 2 Nicotinamide adenine dinucleotide - reduced + 2 4 6 Trinitrotoluene → 2 Nicotinamide adenine dinucleotide + H2O + 4 Hydroxylamino 2 6 dinitrotoluene  (c 13)
   Genes: HLV40_RS04570 or HLV40_RS16015

3699. TNT nitroreductase 2 Hydroxylamino 4 6 dinitrotoluene
   H+ + 2 4 6 Trinitrotoluene + 2 Nicotinamide adenine dinucleotide phosphate - reduced → 2 Nicotinamide adenine dinucleotide phosphate + H2O + 2 Hydroxylamino 4 6 dinitrotoluene  (c 13)
   Genes: HLV40_RS16015

3700. 2 4 6 dinitrotoluene meisenheimer dihydrideTNT derived hydroxylamines condensation
   2 Hydroxylamino 4 6 dinitrotoluene + 2 4 6 trinitrotoluene Meisenheimer dihydride complex → Nitrite + N 2 methyl 3 5 dinitrophenyl 4 methyl 3 5 dinitroaniline + H2O  (c 13)
   Genes: HLV40_RS04570 or HLV40_RS16015

3701. TNT nitroreductase 2 Hydroxylamino 4 6 dinitrotoluene
   H+ + 2 Nicotinamide adenine dinucleotide - reduced + 2 4 6 Trinitrotoluene → 2 Nicotinamide adenine dinucleotide + H2O + 2 Hydroxylamino 4 6 dinitrotoluene  (c 13)

3702. TNT nitroreductase Meisenheimer monohydride complex forming
   H+ + 2 2 4 6 Trinitrotoluene + Nicotinamide adenine dinucleotide phosphate - reduced → Nicotinamide adenine dinucleotide phosphate + 2 2 4 6 Trinitrotoluene Meisenheimer monohydride complex  (c 13)

3703. TNT nitroreductase Meisenheimer dihydride complex forming
   H+ + Nicotinamide adenine dinucleotide phosphate - reduced + 2 2 4 6 Trinitrotoluene Meisenheimer monohydride complex → Nicotinamide adenine dinucleotide phosphate + 2 2 4 6 trinitrotoluene Meisenheimer dihydride complex  (c 13)

3704. chitobiose N-acetylglucosaminohydrolase
   Chitobiose-c0 + H2O → 2 N-Acetyl-D-glucosamine  (c 13)
   Genes: HLV40_RS02865

3705. 2-Nitropropane:oxygen 2-oxidoreductase
   O2 + 2 2-Nitropropane-c0 → 2 H+ + 2 Nitrite + 2 Acetone-c0  (c 13)
   Genes: HLV40_RS03525 or HLV40_RS14390

3706. NADH:monodehydroascorbate oxidoreductase
   3 H+ + Nicotinamide adenine dinucleotide - reduced + 2 Ascorbate radical-c0 → 2 L-Ascorbate-c0 + Nicotinamide adenine dinucleotide  (c 13)
   Genes: HLV40_RS15095

3707. L-ascorbate:hydrogen-peroxide oxidoreductase
   L-Ascorbate-c0 + Hydrogen peroxide → Dehydroascorbate-c0 + 2 H2O  (c 13)
   Genes: HLV40_RS11425

3708. ATP:NADH 2'-phosphotransferase
   Nicotinamide adenine dinucleotide - reduced + ATP → H+ + ADP + Nicotinamide adenine dinucleotide phosphate - reduced  (c 13)
   Genes: HLV40_RS05905 and HLV40_RS05910

3709. NADP+ 2'-phosphohydrolase
   Nicotinamide adenine dinucleotide phosphate + H2O → Nicotinamide adenine dinucleotide + Phosphate  (c 13)
   Genes: HLV40_RS02745

3710. AMP phosphoribohydrolase
   AMP + H2O → Alpha-D-Ribose 5-phosphate + Adenine  (c 13)
   Genes: HLV40_RS01265

3711. 5-oxo-L-proline amidohydrolase (ATP-hydrolysing)
   ATP + 5-Oxoproline-c0 + 2 H2O → H+ + ADP + L-Glutamate + Phosphate  (c 13)
   Genes: HLV40_RS16115

3712. 2-oxoglutaramate amidohydrolase
   2-Oxoglutaramate-c0 + H2O → 2-Oxoglutarate + Ammonia  (c 13)
   Genes: HLV40_RS11625

3713. Acetamide amidohydrolase
   Acetamide-c0 + H2O → Acetate + Ammonia  (c 13)
   Genes: HLV40_RS12330

3714. 2-oxosuccinamate amidohydrolase
   2-Oxosuccinamate-c0 + H2O → Oxaloacetate + Ammonia  (c 13)
   Genes: HLV40_RS01215

3715. GTP 8,9-hydrolase
   GTP + H2O → H+ + Formamidopyrimidine nucleoside triphosphate-c0  (c 13)
   Genes: HLV40_RS03775

3716. Cytidine-5'-monophosphate phosphoribohydrolase
   CMP + H2O → Alpha-D-Ribose 5-phosphate + Cytosine  (c 13)

3717. alpha-ketoglutarate decarboxylase
   CO2 + Succinatesemialdehyde-thiamindiphosphateanion-c0 → H+ + 2-Oxoglutarate + Thiamine diphosphate  (c 13)

3718. (1R,6S)-1,6-dihydroxycyclohexa-2,4-diene-1-carboxylate:NAD+ oxidoreductase (decarboxylating)
   cis-1,2-dihydroxybenzoate-c0 + Nicotinamide adenine dinucleotide → Nicotinamide adenine dinucleotide - reduced + CO2 + Catechol-c0  (c 13)
   Genes: HLV40_RS12990

3719. N-Carbamoyl-beta-alanine amidohydrolase
   2 H+ + 3-Ureidopropanoate-c0 + H2O → CO2 + Beta-Alanine + Ammonia  (c 13)
   Genes: HLV40_RS00235 or HLV40_RS03530 or HLV40_RS05375 or HLV40_RS09930 or HLV40_RS10285 or HLV40_RS10705 or HLV40_RS11035 or HLV40_RS11535 or HLV40_RS12360 or HLV40_RS15635

3720. (2R,3S)-3-methylmalate:NAD+ oxidoreductase
   D-erythro-3-Methylmalate-c0 + Nicotinamide adenine dinucleotide → Nicotinamide adenine dinucleotide - reduced + CO2 + 2-Oxobutanoate  (c 13)
   Genes: HLV40_RS03765 and HLV40_RS09215 or HLV40_RS10210

3721. methyloxaloacetate carboxy-lyase (2-oxobutanoate-forming)
   H+ + Methyloxaloacetate-c0 → CO2 + 2-Oxobutanoate  (c 13)
   Genes: HLV40_RS11425

3722. 4-fumarylacetoacetate fumarylhydrolase
   Fumarylacetoacetate-c0 + H2O → H+ + Acetoacetate + Fumarate  (c 13)
   Genes: HLV40_RS14215

3723. 2,3-bisphospho-D-glycerate 2-phosphohydrolase
   DPG-c0 + H2O → 2 H+ + 3-Phospho-D-glycerate + Phosphate  (c 13)

3724. (1R,2S)-1-hydroxybutane-1,2,4-tricarboxylate:NAD+ oxidoreductase (decarboxylating)
   Nicotinamide adenine dinucleotide + Homoisocitrate-c0 → Nicotinamide adenine dinucleotide - reduced + CO2 + 2 Oxoadipate  (c 13)
   Genes: HLV40_RS11145

3725. ATP:D-glucosamine 6-phosphotransferase
   GLUM-c0 + ATP → H+ + D-Glucosamine 6-phosphate + ADP  (c 13)
   Genes: HLV40_RS09220 or HLV40_RS09340 and HLV40_RS15605

3726. Pyrimidine-nucleoside:orthophosphate alpha-D-ribosyltransferase
   N-D-Ribosylpyrimidine-c0 + Phosphate → H+ + Pyrimidine-c0 + Alpha-D-Ribose 1-phosphate  (c 13)

3727. D-Ornithine:oxygen oxidoreductase (deaminating)
   D-Ornithine + O2 + H2O → 5-Amino-2-oxopentanoate + Ammonia + Hydrogen peroxide  (c 13)
   Genes: HLV40_RS00450 or HLV40_RS04120 or HLV40_RS08620 or HLV40_RS14750 or HLV40_RS16150

3728. hexadecanal:NADP+ delta2-oxidoreductase
   H+ + 2-trans-Hexadecenal-c0 + Nicotinamide adenine dinucleotide phosphate - reduced → Nicotinamide adenine dinucleotide phosphate + Hexadecanal-c0  (c 13)
   Genes: HLV40_RS15050

3729. L-Arabinono-1,5-lactone lactonohydrolase
   L-Arabinono-1,5-lactone-c0 + H2O → H+ + L-Arabinonate-c0  (c 13)

3730. L-Arabinonate hydro-lyase
   L-Arabinonate-c0 → 2-Dehydro-3-deoxy-L-pentonate-c0 + H2O  (c 13)

3731. L-Arabinono-1,4-lactone lactonohydrolase
   H+ + L-Arabinonate-c0 → L-Arabinono-1,4-lactone-c0 + H2O  (c 13)
   Genes: HLV40_RS10880

3732. L-Arabinono-1,4-lactone lactonohydrolase
   L-Arabinono-1,4-lactone-c0 + H2O → H+ + L-Arabinonate-c0  (c 13)
   Genes: HLV40_RS10880

3733. 4-[(1R)-2-Amino-1-hydroxyethyl]-1,2-benzenediol:oxygen oxidoreductase(deaminating)(flavin-containing)
   Arterenol-c0 + O2 + H2O → 3,4-Dihydroxymandelaldehyde-c0 + Ammonia + Hydrogen peroxide  (c 13)
   Genes: HLV40_RS00235 or HLV40_RS03530 or HLV40_RS04580 or HLV40_RS04620 or HLV40_RS05375 or HLV40_RS09930 or HLV40_RS10285 or HLV40_RS11035 or HLV40_RS11535 or HLV40_RS12360 or HLV40_RS14380 or HLV40_RS15635

3734. 3,4-Dihydroxymandelaldehyde:NAD+ oxidoreductase
   3,4-Dihydroxymandelaldehyde-c0 + Nicotinamide adenine dinucleotide + H2O → 2 H+ + Nicotinamide adenine dinucleotide - reduced + Dihydroxymandelic acid-c0  (c 13)
   Genes: HLV40_RS00235 or HLV40_RS03530 or HLV40_RS04580 or HLV40_RS05375 or HLV40_RS09930 or HLV40_RS10285 or HLV40_RS11035 or HLV40_RS11535 or HLV40_RS12360 or HLV40_RS14380

3735. 3,4-Dihydroxymandelaldehyde:NAD+ oxidoreductase
   2 H+ + Nicotinamide adenine dinucleotide - reduced + Dihydroxymandelic acid-c0 → 3,4-Dihydroxymandelaldehyde-c0 + Nicotinamide adenine dinucleotide + H2O  (c 13)
   Genes: HLV40_RS00235 or HLV40_RS03530 or HLV40_RS04580 or HLV40_RS05375 or HLV40_RS09930 or HLV40_RS10285 or HLV40_RS11035 or HLV40_RS11535 or HLV40_RS12360 or HLV40_RS14380

3736. 3,4-Dihydroxymandelaldehyde:NADP+ oxidoreductase
   3,4-Dihydroxymandelaldehyde-c0 + Nicotinamide adenine dinucleotide phosphate + H2O → 2 H+ + Dihydroxymandelic acid-c0 + Nicotinamide adenine dinucleotide phosphate - reduced  (c 13)
   Genes: HLV40_RS00235 or HLV40_RS03530 or HLV40_RS04580 or HLV40_RS05375 or HLV40_RS09930 or HLV40_RS10285 or HLV40_RS11035 or HLV40_RS11535 or HLV40_RS12360 or HLV40_RS14380

3737. 3,4-Dihydroxymandelaldehyde:NADP+ oxidoreductase
   2 H+ + Dihydroxymandelic acid-c0 + Nicotinamide adenine dinucleotide phosphate - reduced → 3,4-Dihydroxymandelaldehyde-c0 + Nicotinamide adenine dinucleotide phosphate + H2O  (c 13)
   Genes: HLV40_RS00235 or HLV40_RS03530 or HLV40_RS04580 or HLV40_RS05375 or HLV40_RS09930 or HLV40_RS10285 or HLV40_RS11035 or HLV40_RS11535 or HLV40_RS12360 or HLV40_RS14380

3738. 3,4-dihydroxyphenylethyleneglycol:NAD+ oxidoreductase
   H+ + Nicotinamide adenine dinucleotide - reduced + 3,4-Dihydroxymandelaldehyde-c0 → 3,4-Dihydroxyphenylethyleneglycol-c0 + Nicotinamide adenine dinucleotide  (c 13)
   Genes: HLV40_RS00235 or HLV40_RS03530 or HLV40_RS04555 or HLV40_RS04580 or HLV40_RS05375 or HLV40_RS09930 or HLV40_RS10285 or HLV40_RS10705 or HLV40_RS11035 or HLV40_RS11535 or HLV40_RS12360 or HLV40_RS14380 or HLV40_RS15635

3739. 3,4-dihydroxyphenylethyleneglycol:NAD+ oxidoreductase
   3,4-Dihydroxyphenylethyleneglycol-c0 + Nicotinamide adenine dinucleotide → H+ + Nicotinamide adenine dinucleotide - reduced + 3,4-Dihydroxymandelaldehyde-c0  (c 13)
   Genes: HLV40_RS00235 or HLV40_RS03530 or HLV40_RS04555 or HLV40_RS04580 or HLV40_RS05375 or HLV40_RS09930 or HLV40_RS10285 or HLV40_RS10705 or HLV40_RS11035 or HLV40_RS11535 or HLV40_RS12360 or HLV40_RS14380 or HLV40_RS15635

3740. 2-phenylacetamide amidohydrolase
   H+ + 2-Phenylacetamide-c0 + H2O → Ammonia + PACT-c0  (c 13)
   Genes: HLV40_RS11150

3741. S,S-Dimethyl-beta-propiothetin dimethyl-sulfide-lyase
   DMSP-c0 → H+ + Methyl sulfide-c0 + Acrylate-c0  (c 13)
   Genes: HLV40_RS01860 or HLV40_RS10880

3742. Hydorogen-peroxide:hydrogen-peroxide oxidoreductase
   2 3-Hydroxyanthranilate-c0 + 3 O2 → Cinnavalininate-c0 + 3 Hydrogen peroxide  (c 13)
   Genes: HLV40_RS01860

3743. N6-Acetyl-LL-2,6-diaminoheptanedioate amidohydrolase
   N-acetyl-LL-2,6-diaminopimelate-c0 + H2O → Acetate + LL-2,6-Diaminoheptanedioate  (c 13)
   Genes: HLV40_RS00235 or HLV40_RS03530 or HLV40_RS04580 or HLV40_RS05375 or HLV40_RS09930 or HLV40_RS10285 or HLV40_RS11035 or HLV40_RS11535 or HLV40_RS12360 or HLV40_RS14380

3744. Hg:NADP+ oxidoreductase
   H+ + Hg2+-c0 + Nicotinamide adenine dinucleotide phosphate - reduced → Hg-c0 + Nicotinamide adenine dinucleotide phosphate  (c 13)
   Genes: HLV40_RS05355

3745. 4-[(1R)-1-Hydroxy-2-(methylamino)ethyl]-1,2-benzenediol:oxygen oxidoreductase(deaminating)(flavin-containing)
   L-Adrenaline-c0 + O2 + H2O → 3,4-Dihydroxymandelaldehyde-c0 + Methanamine-c0 + Hydrogen peroxide  (c 13)
   Genes: HLV40_RS14055

3746. D-Glucuronolactone:NAD+ oxidoreductase
   Glucurone-c0 + Nicotinamide adenine dinucleotide + 2 H2O → 3 H+ + Nicotinamide adenine dinucleotide - reduced + D-Glucarate  (c 13)
   Genes: HLV40_RS12110

3747. ATP:pantothenate 4'-phosphotransferase
   ATP + Pantetheine-c0 → H+ + Pantetheine 4'-phosphate + ADP  (c 13)
   Genes: HLV40_RS14035

3748. 2-Furoate:CoA ligase (AMP-forming)
   ATP + 2-Furoate-c0 + Coenzyme A → Diphosphate + 2-Furoyl-CoA-c0 + AMP  (c 13)
   Genes: HLV40_RS00235 or HLV40_RS03530 or HLV40_RS04580 or HLV40_RS05375 or HLV40_RS09930 or HLV40_RS10285 or HLV40_RS11035 or HLV40_RS11535 or HLV40_RS12360 or HLV40_RS14380

3749. 4-Nitrophenyl phosphate phosphohydrolase
   4-Nitrophenyl phosphate-c0 + H2O → PNP-c0 + Phosphate  (c 13)
   Genes: HLV40_RS00320 or HLV40_RS09575

3750. 3-Indoleacetonitrile aminohydrolase
   3-Indoleacetonitrile-c0 + 2 H2O → Indole 3 acetate + Ammonia  (c 13)
   Genes: HLV40_RS00295

3751. Indole-3-acetamide amidohydrolase
   Indole-3-acetamide-c0 + H2O → Indole 3 acetate + Ammonia  (c 13)
   Genes: HLV40_RS03285

3752. 4-Guanidinobutanamide amidohydrolase
   4-Guanidinobutanamide-c0 + H2O → 4 Guanidinobutanoate + Ammonia  (c 13)
   Genes: HLV40_RS10915

3753. R03186
   2 H+ + 2 Ascorbate radical-c0 → Dehydroascorbate-c0 + L-Ascorbate-c0  (c 13)
   Genes: HLV40_RS03935

3754. CDP-4-dehydro-3,6-dideoxy-D-glucose:NAD+ 3-oxydoreductase
   H+ + Nicotinamide adenine dinucleotide - reduced + CDP-4-dehydro-6-deoxy-D-glucose-c0 → CDP-4-dehydro-3,6-dideoxy-D-glucose-c0 + Nicotinamide adenine dinucleotide + H2O  (c 13)
   Genes: HLV40_RS05760

3755. CDP-4-dehydro-3,6-dideoxy-D-glucose:NADP+ 3-oxydoreductase
   H+ + CDP-4-dehydro-6-deoxy-D-glucose-c0 + Nicotinamide adenine dinucleotide phosphate - reduced → Nicotinamide adenine dinucleotide phosphate + CDP-4-dehydro-3,6-dideoxy-D-glucose-c0 + H2O  (c 13)
   Genes: HLV40_RS15800 or HLV40_RS16015

3756. beta-D-Galactosyl-1,4-beta-D-glucosylceramide N-acetylhexosaminohydrolase
   H2O + GA2-c0 → N-Acetyl-D-chondrosamine-c0 + LacCer-c0  (c 13)

3757. L-Fuconate hydro-lyase
   L-Fuconate-c0 → 2-Dehydro-3-deoxy-L-fuconate-c0 + H2O  (c 13)

3758. epsilon-Caprolactone lactonohydrolase
   2-Oxepanone-c0 + H2O → H+ + 6-Hydroxyhexanoate-c0  (c 13)
   Genes: HLV40_RS13125 or HLV40_RS14525

3759. 6-Hydroxyhexanoate:NADP+ oxidoreductase
   6-Hydroxyhexanoate-c0 + Nicotinamide adenine dinucleotide phosphate → H+ + Nicotinamide adenine dinucleotide phosphate - reduced + 6-Oxohexanoate-c0  (c 13)
   Genes: HLV40_RS04575

3760. 6-oxohexanoate:NADP oxidoreductase
   Nicotinamide adenine dinucleotide phosphate + 6-Oxohexanoate-c0 + H2O → 2 H+ + Adipate-c0 + Nicotinamide adenine dinucleotide phosphate - reduced  (c 13)

3761. 6-oxohexanoate:NADP oxidoreductase
   2 H+ + Adipate-c0 + Nicotinamide adenine dinucleotide phosphate - reduced → Nicotinamide adenine dinucleotide phosphate + 6-Oxohexanoate-c0 + H2O  (c 13)

3762. 6-Hydroxyhexanoate:NADP+ oxidoreductase
   H+ + Nicotinamide adenine dinucleotide phosphate - reduced + 6-Oxohexanoate-c0 → 6-Hydroxyhexanoate-c0 + Nicotinamide adenine dinucleotide phosphate  (c 13)
   Genes: HLV40_RS04575

3763. 4-chlorobenzoate:CoA ligase
   4-Chlorobenzoate-c0 + ATP + Coenzyme A → Diphosphate + 4-Chlorobenzoyl-CoA-c0 + AMP  (c 13)
   Genes: HLV40_RS04575

3764. N-Acetylputrescine:oxygen oxidoreductase(deaminating)(flavin-containing)
   N-Acetylputrescine-c0 + O2 + H2O → N4-Acetylaminobutanal-c0 + Ammonia + Hydrogen peroxide  (c 13)
   Genes: HLV40_RS12835

3765. N4-Acetylaminobutanal:NAD+ oxidoreductase
   N4-Acetylaminobutanal-c0 + Nicotinamide adenine dinucleotide + H2O → 2 H+ + Nicotinamide adenine dinucleotide - reduced + 4-Acetamidobutanoate-c0  (c 13)
   Genes: HLV40_RS01195

3766. N4-Acetylaminobutanal:NAD+ oxidoreductase
   2 H+ + Nicotinamide adenine dinucleotide - reduced + 4-Acetamidobutanoate-c0 → N4-Acetylaminobutanal-c0 + Nicotinamide adenine dinucleotide + H2O  (c 13)
   Genes: HLV40_RS11610

3767. O-Succinylbenzoate:CoA ligase (AMP-forming)
   Succinylbenzoate-c0 + ATP + Coenzyme A → H+ + Diphosphate + O-Succinylbenzoyl-CoA + AMP  (c 13)
   Genes: HLV40_RS05800

3768. Trihexosylceramide N-acetylhexosaminohydrolase
   H2O + Globoside-c0 → N-Acetyl-D-chondrosamine-c0 + Trihexosylceramide-c0  (c 13)
   Genes: HLV40_RS03070 or HLV40_RS10700

3769. (S)-4-Amino-5-oxopentanoate:NADP+ 5-oxidoreductase
   L-Glutamyl 1-phosphate-c0 + Nicotinamide adenine dinucleotide phosphate - reduced → L-Glutamate 1-semialdehyde + Nicotinamide adenine dinucleotide phosphate + Phosphate  (c 13)
   Genes: HLV40_RS00235 or HLV40_RS00915 or HLV40_RS01860 or HLV40_RS02615 or HLV40_RS02810 or HLV40_RS03525 or HLV40_RS03530 or HLV40_RS03855 or HLV40_RS04520 or HLV40_RS04575 or HLV40_RS04580 or HLV40_RS04620 or HLV40_RS05375 or HLV40_RS05865 or HLV40_RS06045 or HLV40_RS06050 or HLV40_RS07720 or HLV40_RS08500 or HLV40_RS08605 or HLV40_RS09930 or HLV40_RS09675 or HLV40_RS10245 or HLV40_RS10250 or HLV40_RS10285 or HLV40_RS10290 or HLV40_RS11035 or HLV40_RS11425 or HLV40_RS11535 or HLV40_RS12340 or HLV40_RS12360 or HLV40_RS13020 or HLV40_RS13495 or HLV40_RS13885 or HLV40_RS14300 or HLV40_RS14305 or HLV40_RS14380 or HLV40_RS14390 or HLV40_RS15030 or HLV40_RS15610 or HLV40_RS16570 and HLV40_RS02360 and HLV40_RS03945 or HLV40_RS10400 or HLV40_RS10665 or HLV40_RS14415 and HLV40_RS10345 and HLV40_RS11135 and HLV40_RS16055

3770. ATP:pantothenate 4'-phosphotransferase
   ATP + N-Pantothenoylcysteine-c0 → H+ + ADP + N-((R)-4-Phosphopantothenoyl)-L-cysteine  (c 13)
   Genes: HLV40_RS06160

3771. N-Methylhistamine:oxygen oxidoreductase (deaminating) (copper-containing)
   3-Methylhistamine-c0 + O2 + H2O → Methylimidazoleacetaldehyde-c0 + Ammonia + Hydrogen peroxide  (c 13)
   Genes: HLV40_RS00010

3772. 3-Methylimidazole acetaldehyde:NAD+ oxidoreductase
   Methylimidazoleacetaldehyde-c0 + Nicotinamide adenine dinucleotide + H2O → 2 H+ + Nicotinamide adenine dinucleotide - reduced + Methylimidazoleacetate-c0  (c 13)
   Genes: HLV40_RS00560

3773. 3-Methylimidazole acetaldehyde:NAD+ oxidoreductase
   2 H+ + Nicotinamide adenine dinucleotide - reduced + Methylimidazoleacetate-c0 → Methylimidazoleacetaldehyde-c0 + Nicotinamide adenine dinucleotide + H2O  (c 13)
   Genes: HLV40_RS00560

3774. 3-Methoxytyramine:oxygen oxidoreductase (deaminating) (copper-containing)
   3-Methoxytyramine-c0 + O2 + H2O → 3-Methoxy-4-hydroxyphenylacetaldehyde-c0 + Ammonia + Hydrogen peroxide  (c 13)
   Genes: HLV40_RS00235 or HLV40_RS03530 or HLV40_RS04555 or HLV40_RS04580 or HLV40_RS05375 or HLV40_RS09930 or HLV40_RS10285 or HLV40_RS10705 or HLV40_RS11035 or HLV40_RS11535 or HLV40_RS12360 or HLV40_RS14380 or HLV40_RS15635

3775. 3-Methoxy-4-hydroxyphenylacetaldehyde:NAD+ oxidoreductase
   3-Methoxy-4-hydroxyphenylacetaldehyde-c0 + Nicotinamide adenine dinucleotide + H2O → 2 H+ + Nicotinamide adenine dinucleotide - reduced + Homovanillate-c0  (c 13)
   Genes: HLV40_RS00235 or HLV40_RS03530 or HLV40_RS04580 or HLV40_RS05375 or HLV40_RS09930 or HLV40_RS10285 or HLV40_RS11035 or HLV40_RS11535 or HLV40_RS12360 or HLV40_RS14380

3776. 3-Methoxy-4-hydroxyphenylacetaldehyde:NAD+ oxidoreductase
   2 H+ + Nicotinamide adenine dinucleotide - reduced + Homovanillate-c0 → 3-Methoxy-4-hydroxyphenylacetaldehyde-c0 + Nicotinamide adenine dinucleotide + H2O  (c 13)
   Genes: HLV40_RS00235 or HLV40_RS03530 or HLV40_RS04580 or HLV40_RS05375 or HLV40_RS09930 or HLV40_RS10285 or HLV40_RS11035 or HLV40_RS11535 or HLV40_RS12360 or HLV40_RS14380

3777. 3-Methoxy-4-hydroxyphenylacetaldehyde:NADP+ oxidoreductase
   3-Methoxy-4-hydroxyphenylacetaldehyde-c0 + Nicotinamide adenine dinucleotide phosphate + H2O → 2 H+ + Homovanillate-c0 + Nicotinamide adenine dinucleotide phosphate - reduced  (c 13)
   Genes: HLV40_RS00235 or HLV40_RS00915 or HLV40_RS01860 or HLV40_RS02615 or HLV40_RS02810 or HLV40_RS03525 or HLV40_RS03530 or HLV40_RS03855 or HLV40_RS04520 or HLV40_RS04575 or HLV40_RS04580 or HLV40_RS04620 or HLV40_RS05375 or HLV40_RS05865 or HLV40_RS06045 or HLV40_RS06050 or HLV40_RS07720 or HLV40_RS08500 or HLV40_RS08605 or HLV40_RS09930 or HLV40_RS09675 or HLV40_RS10245 or HLV40_RS10250 or HLV40_RS10285 or HLV40_RS10290 or HLV40_RS11035 or HLV40_RS11425 or HLV40_RS11535 or HLV40_RS12340 or HLV40_RS12360 or HLV40_RS13020 or HLV40_RS13495 or HLV40_RS13885 or HLV40_RS14300 or HLV40_RS14305 or HLV40_RS14380 or HLV40_RS14390 or HLV40_RS15030 or HLV40_RS15610 or HLV40_RS16570 and HLV40_RS02360 and HLV40_RS03945 or HLV40_RS10400 or HLV40_RS10665 or HLV40_RS14415 and HLV40_RS10345 and HLV40_RS11135 and HLV40_RS16055

3778. 3-Methoxy-4-hydroxyphenylacetaldehyde:NADP+ oxidoreductase
   2 H+ + Homovanillate-c0 + Nicotinamide adenine dinucleotide phosphate - reduced → 3-Methoxy-4-hydroxyphenylacetaldehyde-c0 + Nicotinamide adenine dinucleotide phosphate + H2O  (c 13)
   Genes: HLV40_RS00235 or HLV40_RS03530 or HLV40_RS04555 or HLV40_RS04580 or HLV40_RS05375 or HLV40_RS09930 or HLV40_RS10285 or HLV40_RS10705 or HLV40_RS11035 or HLV40_RS11535 or HLV40_RS12360 or HLV40_RS14380 or HLV40_RS15635